Biosynthesis of secondary metabolites - Stanieria cyanosphaera (part 3 of 3)
KEGG pathway scs01110
Organism: Stanieria cyanosphaera (Prokaryotes > Bacteria > Cyanobacteriota > Stanieria)
Derived from the reference map by orthology, which does not show that the pathway is active here.

Further reactions
- L-Proline <=> (S)-1-Pyrroline-5-carboxylate. L-Proline + Quinone <=> (S)-1-Pyrroline-5-carboxylate + Hydroquinone (R01253, EC 1.5.5.2). Catalysed by RHH-type transcriptional regulator, proline utilization regulon repressor / proline dehydrogenase / delta 1-pyrroline-5-carboxylate dehydrogenase: Sta7437_2545.
- ATP + Glycerol <=> ADP + sn-Glycerol 3-phosphate (R00847, EC 2.7.1.30). Catalysed by glycerol kinase: Sta7437_3193.
- Links 1-Acylglycerol and Glycerol. 1-Acylglycerol + H2O <=> Glycerol + Fatty acid (R01351, EC 3.1.1.23). Catalysed by acylglycerol lipase: Sta7437_3503.
- Phosphatidate <=> CDP-diacylglycerol. CTP + Phosphatidate <=> Diphosphate + CDP-diacylglycerol (R01799, EC 2.7.7.41). Catalysed by phosphatidate cytidylyltransferase: Sta7437_0899.
- Phosphatidate <=> 1-Acyl-sn-glycerol 3-phosphate. Phosphatidate + CoA <=> 1-Acyl-sn-glycerol 3-phosphate + Acyl-CoA (R02241, EC 2.3.1.51). Catalysed by 1-acyl-sn-glycerol-3-phosphate acyltransferase: Sta7437_2922, Sta7437_3028.
- 1,2-Diacyl-sn-glycerol <=> Phosphatidate. ATP + 1,2-Diacyl-sn-glycerol <=> ADP + Phosphatidate (R02240, EC 2.7.1.107). Catalysed by diacylglycerol kinase (ATP): Sta7437_0213.
- Links Triacylglycerol and 1,2-Diacyl-sn-glycerol. Triacylglycerol + CoA <=> 1,2-Diacyl-sn-glycerol + Acyl-CoA (R02251, EC 2.3.1.20). Catalysed by diacylglycerol/phytol O-acyltransferase: Sta7437_3762.
- ADP <=> ATP. ATP + NDP <=> ADP + Nucleoside triphosphate (R00331, EC 2.7.4.6). Catalysed by nucleoside-diphosphate kinase: Sta7437_3449.
- L-Glutamate 5-semialdehyde <=> L-Glutamyl 5-phosphate. L-Glutamate 5-semialdehyde + Orthophosphate + NADP+ <=> L-Glutamyl 5-phosphate + NADPH + H+ (R03313, EC 1.2.1.41). Catalysed by glutamate-5-semialdehyde dehydrogenase: Sta7437_1774, Sta7437_3523.
- N-Acetyl-L-glutamate 5-semialdehyde <=> N-Acetyl-L-glutamate 5-phosphate. N-Acetyl-L-glutamate 5-semialdehyde + Orthophosphate + NADP+ <=> N-Acetyl-L-glutamate 5-phosphate + NADPH + H+ (R03443, EC 1.2.1.38). Catalysed by N-acetyl-gamma-glutamyl-phosphate reductase: Sta7437_0915.
- S-Adenosylmethioninamine + Putrescine <=> Spermidine. S-Adenosylmethioninamine + Putrescine <=> 5'-Methylthioadenosine + Spermidine (R01920, EC 2.5.1.16). Catalysed by spermidine synthase: Sta7437_0180, Sta7437_3397.
- L-Ornithine <=> L-Proline. L-Ornithine <=> L-Proline + Ammonia (R00671, EC 4.3.1.12). Catalysed by arginine dihydrolase / ornithine cyclodeaminase: Sta7437_2134.
- sn-Glycerol 3-phosphate <=> Glycerone phosphate. sn-Glycerol 3-phosphate + NAD+ <=> Glycerone phosphate + NADH + H+ (R00842, EC 1.1.1.94). Catalysed by glycerol-3-phosphate dehydrogenase (NAD(P)+): Sta7437_3287.
- sn-Glycerol 3-phosphate <=> Glycerone phosphate. sn-Glycerol 3-phosphate + NADP+ <=> Glycerone phosphate + NADPH + H+ (R00844, EC 1.1.1.94). Catalysed by glycerol-3-phosphate dehydrogenase (NAD(P)+): Sta7437_3287.
- sn-Glycerol 3-phosphate <=> Glycerone phosphate. sn-Glycerol 3-phosphate + FAD <=> Glycerone phosphate + FADH2 (R00848, EC 1.1.5.3). Catalysed by glycerol-3-phosphate dehydrogenase: Sta7437_1995.
- sn-Glycerol 3-phosphate <=> 1-Acyl-sn-glycerol 3-phosphate. Acyl phosphate + sn-Glycerol 3-phosphate <=> 1-Acyl-sn-glycerol 3-phosphate + Orthophosphate (R12241, EC 2.3.1.275). Catalysed by acyl phosphate:glycerol-3-phosphate acyltransferase: Sta7437_0092.
- D-Ribulose 5-phosphate <=> D-Xylulose 5-phosphate (R01529, EC 5.1.3.1). Catalysed by ribulose-phosphate 3-epimerase: Sta7437_2713.
- 2-Polyprenyl-6-methoxyphenol <=> 2-Polyprenyl-6-methoxy-1,4-benzoquinone. 2-Polyprenyl-6-methoxyphenol + Oxygen <=> 2-Polyprenyl-6-methoxy-1,4-benzoquinone + H2O (R08773, EC 1.14.13.-). Catalysed by 2-octaprenyl-6-methoxyphenol hydroxylase: Sta7437_1278.
- D-Fructose 6-phosphate <=> D-Fructose 1,6-bisphosphate. ATP + D-Fructose 6-phosphate <=> ADP + D-Fructose 1,6-bisphosphate (R00756, EC 2.7.1.11). Catalysed by ATP-dependent phosphofructokinase / diphosphate-dependent phosphofructokinase: Sta7437_0554.
- D-Fructose 1,6-bisphosphate <=> Glycerone phosphate + D-Glyceraldehyde 3-phosphate (R01068, EC 4.1.2.13). Catalysed by fructose-bisphosphate aldolase, class II: Sta7437_0911; fructose-bisphosphate aldolase, class I: Sta7437_4284.
- D-Glyceraldehyde 3-phosphate <=> Glycerone phosphate (R01015, EC 5.3.1.1). Catalysed by triosephosphate isomerase (TIM): Sta7437_0276.
- D-Glyceraldehyde 3-phosphate <=> 3-Phospho-D-glyceroyl phosphate. D-Glyceraldehyde 3-phosphate + Orthophosphate + NAD+ <=> 3-Phospho-D-glyceroyl phosphate + NADH + H+ (R01061, EC 1.2.1.12, 1.2.1.59). Catalysed by glyceraldehyde 3-phosphate dehydrogenase (phosphorylating): Sta7437_0624; glyceraldehyde-3-phosphate dehydrogenase (NAD(P)+) (phosphorylating): Sta7437_0238.
- D-Glyceraldehyde 3-phosphate <=> 3-Phospho-D-glyceroyl phosphate. D-Glyceraldehyde 3-phosphate + Orthophosphate + NADP+ <=> 3-Phospho-D-glyceroyl phosphate + NADPH + H+ (R01063, EC 1.2.1.59). Catalysed by glyceraldehyde-3-phosphate dehydrogenase (NAD(P)+) (phosphorylating): Sta7437_0238.
- D-Glyceraldehyde 3-phosphate + D-Fructose 6-phosphate <=> D-Erythrose 4-phosphate + D-Xylulose 5-phosphate. D-Fructose 6-phosphate + D-Glyceraldehyde 3-phosphate <=> D-Erythrose 4-phosphate + D-Xylulose 5-phosphate (R01067, EC 2.2.1.1). Catalysed by transketolase: Sta7437_0919, Sta7437_2900.
- D-Glyceraldehyde 3-phosphate + Sedoheptulose 7-phosphate <=> D-Xylulose 5-phosphate + D-Ribose 5-phosphate. Sedoheptulose 7-phosphate + D-Glyceraldehyde 3-phosphate <=> D-Ribose 5-phosphate + D-Xylulose 5-phosphate (R01641, EC 2.2.1.1). Catalysed by transketolase: Sta7437_0919, Sta7437_2900.
- D-Ribose 5-phosphate <=> 5-Phospho-alpha-D-ribose 1-diphosphate. ATP + D-Ribose 5-phosphate <=> AMP + 5-Phospho-alpha-D-ribose 1-diphosphate (R01049, EC 2.7.6.1). Catalysed by ribose-phosphate pyrophosphokinase: Sta7437_1116.
- D-Ribose 5-phosphate <=> D-Ribulose 5-phosphate (R01056, EC 5.3.1.6). Catalysed by ribose 5-phosphate isomerase A: Sta7437_3945.
- D-Glyceraldehyde 3-phosphate + Sedoheptulose 7-phosphate <=> D-Erythrose 4-phosphate + D-Fructose 6-phosphate. Sedoheptulose 7-phosphate + D-Glyceraldehyde 3-phosphate <=> D-Erythrose 4-phosphate + D-Fructose 6-phosphate (R08575, EC 2.2.1.2). Catalysed by transaldolase: Sta7437_1134, Sta7437_3021.
- D-Fructose 6-phosphate <=> D-Fructose 1,6-bisphosphate. D-Fructose 1,6-bisphosphate + H2O <=> D-Fructose 6-phosphate + Orthophosphate (R00762, EC 3.1.3.11). Catalysed by fructose-1,6-bisphosphatase I: Sta7437_3022; fructose-1,6-bisphosphatase II / sedoheptulose-1,7-bisphosphatase: Sta7437_1824.
- D-Fructose 6-phosphate <=> D-Fructose 1,6-bisphosphate. Diphosphate + D-Fructose 6-phosphate <=> Orthophosphate + D-Fructose 1,6-bisphosphate (R00764, EC 2.7.1.90). Catalysed by ATP-dependent phosphofructokinase / diphosphate-dependent phosphofructokinase: Sta7437_0554.
- 2-Oxoadipate <=> Glutaryl-CoA. 2-Oxoadipate + CoA + NAD+ <=> Glutaryl-CoA + CO2 + NADH + H+ (R01933, EC 1.2.1.-). Catalysed by dihydrolipoyl dehydrogenase: Sta7437_3917; 2-oxoglutarate dehydrogenase E2 component (dihydrolipoamide succinyltransferase): Sta7437_0420.
- Indole <=> L-Tryptophan. L-Serine + Indole <=> L-Tryptophan + H2O (R00674, EC 4.2.1.20). Catalysed by tryptophan synthase alpha chain: Sta7437_2033; tryptophan synthase beta chain: Sta7437_2968.
- S-Adenosyl-L-methionine <=> S-Adenosylmethioninamine. S-Adenosyl-L-methionine + H+ <=> S-Adenosylmethioninamine + CO2 (R00178, EC 4.1.1.50). Catalysed by S-adenosylmethionine decarboxylase: Sta7437_0171.
- L-Arginine <=> L-Citrulline. L-Arginine + H2O <=> L-Citrulline + Ammonia (R00552, EC 3.5.3.6). Catalysed by arginine deiminase: Sta7437_1660.
- L-Arginine <=> Agmatine. L-Arginine <=> Agmatine + CO2 (R00566, EC 4.1.1.19). Catalysed by arginine decarboxylase: Sta7437_2369.
- Agmatine <=> Putrescine. Agmatine + H2O <=> Putrescine + Urea (R01157, EC 3.5.3.11). Catalysed by agmatinase: Sta7437_1006, Sta7437_3941.
- Prephenate <=> 3-(4-Hydroxyphenyl)pyruvate. Prephenate + NAD+ <=> 3-(4-Hydroxyphenyl)pyruvate + CO2 + NADH + H+ (R01728, EC 1.3.1.12). Catalysed by chorismate mutase / prephenate dehydrogenase: Sta7437_0226.
- Isocitrate <=> Oxalosuccinate. Isocitrate + NADP+ <=> Oxalosuccinate + NADPH + H+ (R01899, EC 1.1.1.42). Catalysed by isocitrate dehydrogenase: Sta7437_3724.
- Oxalosuccinate <=> 2-Oxoglutarate. Oxalosuccinate <=> 2-Oxoglutarate + CO2 (R00268, EC 1.1.1.42). Catalysed by isocitrate dehydrogenase: Sta7437_3724.
- (S)-Malate <=> Oxaloacetate. (S)-Malate + Quinone <=> Oxaloacetate + Hydroquinone (R00361, EC 1.1.5.4). Catalysed by malate dehydrogenase (quinone): Sta7437_3734.
- D-Glucose 1-phosphate <=> alpha-D-Glucose 6-phosphate (R00959, EC 5.4.2.2). Catalysed by phosphoglucomutase: Sta7437_0621.
- alpha-D-Glucose 6-phosphate <=> beta-D-Glucose 6-phosphate (R02739, EC 5.3.1.9). Catalysed by glucose-6-phosphate isomerase: Sta7437_1944.
- beta-D-Glucose 6-phosphate <=> D-Glucono-1,5-lactone 6-phosphate. beta-D-Glucose 6-phosphate + NADP+ <=> D-Glucono-1,5-lactone 6-phosphate + NADPH + H+ (R02736, EC 1.1.1.363, 1.1.1.49). Catalysed by glucose-6-phosphate 1-dehydrogenase: Sta7437_3020.
- D-Glucono-1,5-lactone 6-phosphate <=> 6-Phospho-D-gluconate. D-Glucono-1,5-lactone 6-phosphate + H2O <=> 6-Phospho-D-gluconate (R02035, EC 3.1.1.31). Catalysed by 6-phosphogluconolactonase: Sta7437_0725.
- 6-Phospho-D-gluconate <=> D-Ribulose 5-phosphate. 6-Phospho-D-gluconate + NADP+ <=> D-Ribulose 5-phosphate + CO2 + NADPH + H+ (R01528, EC 1.1.1.44). Catalysed by 6-phosphogluconate dehydrogenase: Sta7437_1124.
- 6-Phospho-D-gluconate <=> D-Ribulose 5-phosphate. 6-Phospho-D-gluconate + NAD+ <=> D-Ribulose 5-phosphate + CO2 + NADH + H+ (R10221, EC 1.1.1.343). Catalysed by 6-phosphogluconate dehydrogenase: Sta7437_1124.
- beta-D-Glucose 6-phosphate <=> D-Glucono-1,5-lactone 6-phosphate. beta-D-Glucose 6-phosphate + NAD+ <=> D-Glucono-1,5-lactone 6-phosphate + NADH + H+ (R10907, EC 1.1.1.363). Catalysed by glucose-6-phosphate 1-dehydrogenase: Sta7437_3020.
- alpha-D-Glucose 6-phosphate <=> beta-D-Fructose 6-phosphate (R02740, EC 5.3.1.9). Catalysed by glucose-6-phosphate isomerase: Sta7437_1944.
- alpha-D-Glucose 6-phosphate <=> D-Fructose 6-phosphate (R13199, EC 5.3.1.9). Catalysed by glucose-6-phosphate isomerase: Sta7437_1944.
- D-Glucose 1-phosphate <=> D-Glucose 6-phosphate (R08639, EC 5.4.2.2). Catalysed by phosphoglucomutase: Sta7437_0621.
- D-Glucose 6-phosphate <=> D-Glucose. ATP + D-Glucose <=> ADP + D-Glucose 6-phosphate (R00299, EC 2.7.1.2). Catalysed by glucokinase: Sta7437_0965; glucokinase: Sta7437_4492.
- D-Glucono-1,5-lactone <=> D-Gluconic acid. D-Glucono-1,5-lactone + H2O <=> D-Gluconic acid (R01519, EC 3.1.1.17). Catalysed by gluconolactonase: Sta7437_1489.
- D-Gluconic acid <=> 6-Phospho-D-gluconate. ATP + D-Gluconic acid <=> ADP + 6-Phospho-D-gluconate (R01737, EC 2.7.1.12). Catalysed by gluconokinase: Sta7437_0169.
- D-Glucose 6-phosphate <=> D-Fructose 6-phosphate (R00771, EC 5.3.1.9). Catalysed by glucose-6-phosphate isomerase: Sta7437_1944.
- 1D-myo-Inositol 3-phosphate <=> myo-Inositol. 1D-myo-Inositol 3-phosphate + H2O <=> myo-Inositol + Orthophosphate (R01187, EC 3.1.3.25). Catalysed by myo-inositol-1(or 4)-monophosphatase: Sta7437_1440, Sta7437_4315.
- Starch <=> D-Glucose 1-phosphate. Starch + Orthophosphate <=> Amylose + D-Glucose 1-phosphate (R02111, EC 2.4.1.1). Catalysed by glycogen phosphorylase: Sta7437_0626, Sta7437_3364, Sta7437_4778; 4-alpha-glucanotransferase: Sta7437_2263; pullulanase: Sta7437_4855.
- Starch <=> Maltose + Dextrin. Starch <=> Dextrin + Maltose (R02112, EC 3.2.1.1, 3.2.1.133). Catalysed by alpha-amylase: Sta7437_4301; cyclomaltodextrinase / maltogenic alpha-amylase / neopullulanase: Sta7437_1729.
- Maltodextrin <=> Maltose. Maltodextrin + H2O <=> Maltose (R11262, EC 3.2.1.1, 3.2.1.133). Catalysed by alpha-amylase: Sta7437_4301; cyclomaltodextrinase / maltogenic alpha-amylase / neopullulanase: Sta7437_1729.
- alpha,alpha-Trehalose <=> D-Glucose. alpha,alpha-Trehalose + H2O <=> 2 D-Glucose (R00010, EC 3.2.1.28). Catalysed by alpha,alpha-trehalase: Sta7437_3004.
- Succinate <=> Succinyl-CoA. ATP + Succinate + CoA <=> ADP + Orthophosphate + Succinyl-CoA (R00405, EC 6.2.1.5). Catalysed by succinyl-CoA synthetase alpha subunit: Sta7437_3009; succinyl-CoA synthetase beta subunit: Sta7437_3008.
- Succinate <=> Fumarate. Quinone + Succinate <=> Hydroquinone + Fumarate (R02164, EC 1.3.5.1). Catalysed by succinate dehydrogenase flavoprotein subunit: Sta7437_2571; succinate dehydrogenase iron-sulfur subunit: Sta7437_1415; succinate dehydrogenase cytochrome b subunit: Sta7437_1359.
- L-Threonine <=> 2-Oxobutanoate. L-Threonine <=> 2-Oxobutanoate + Ammonia (R00996, EC 4.3.1.19). Catalysed by threonine dehydratase: Sta7437_3390, Sta7437_4256.
- (2'S)-Deoxymyxol 2'-alpha-L-fucoside <=> (3R,2'S)-Myxol 2'-alpha-L-fucoside (R07556, EC 1.14.13.-). Catalysed by beta-carotene hydroxylase: Sta7437_1044.
- Geranyl diphosphate <=> all-trans-Nonaprenyl diphosphate. Geranyl diphosphate + 7 Isopentenyl diphosphate <=> all-trans-Nonaprenyl diphosphate + 7 Diphosphate (R09250, EC 2.5.1.84). Catalysed by all-trans-nonaprenyl-diphosphate synthase: Sta7437_0631.
- beta-Carotene <=> Echinenone (R12179). Catalysed by beta-carotene ketolase (CrtO type): Sta7437_0753, Sta7437_3379.
- Links Echinenone and 3'-Hydroxyechinenone. Echinenone + 2 Reduced ferredoxin + H+ + Oxygen <=> 3'-Hydroxyechinenone + 2 Oxidized ferredoxin + H2O (R07561, EC 1.14.13.-). Catalysed by beta-carotene hydroxylase: Sta7437_1044.
- Echinenone <=> Canthaxanthin (R12180). Catalysed by beta-carotene ketolase (CrtO type): Sta7437_0753, Sta7437_3379.
- Penicillin <=> Penicilloic acid. Penicillin + H2O <=> Penicilloic acid (R06363, EC 3.5.2.6). Catalysed by beta-lactamase class A: Sta7437_1288.
- Fe-coproporphyrin III <=> Coproporphyrin III. Fe-coproporphyrin III + 2 H+ <=> Coproporphyrin III + Fe2+ (R11329, EC 4.99.1.9). Catalysed by protoporphyrin/coproporphyrin ferrochelatase: Sta7437_0612, Sta7437_1808.
- Aminofructose 6-phosphate <=> Iminoerythrose 4-phosphate. Aminofructose 6-phosphate + D-Ribose 5-phosphate <=> Iminoerythrose 4-phosphate + Sedoheptulose 7-phosphate (R06590, EC 2.2.1.1). Catalysed by transketolase: Sta7437_0919, Sta7437_2900.
- AMP <=> ADP. ATP + AMP <=> 2 ADP (R00127, EC 2.7.4.3). Catalysed by adenylate kinase: Sta7437_4083.
- IMP <=> 1-(5'-Phosphoribosyl)-5-formamido-4-imidazolecarboxamide. IMP + H2O <=> 1-(5'-Phosphoribosyl)-5-formamido-4-imidazolecarboxamide (R01127, EC 3.5.4.10). Catalysed by phosphoribosylaminoimidazolecarboxamide formyltransferase / IMP cyclohydrolase: Sta7437_2537.
- IMP <=> Xanthosine 5'-phosphate. IMP + NAD+ + H2O <=> Xanthosine 5'-phosphate + NADH + H+ (R01130, EC 1.1.1.205). Catalysed by IMP dehydrogenase: Sta7437_0310.
- Xanthosine 5'-phosphate <=> Xanthosine. Xanthosine 5'-phosphate + H2O <=> Xanthosine + Orthophosphate (R02719, EC 3.1.3.5). Catalysed by 5'/3'-nucleotidase: Sta7437_0299, Sta7437_0385.
- L-Asparagine <=> L-Aspartate. L-Asparagine + H2O <=> L-Aspartate + Ammonia (R00485, EC 3.5.1.1). Catalysed by L-asparaginase: Sta7437_3069; L-asparaginase / beta-aspartyl-peptidase: Sta7437_3923.
- Sulfate <=> Adenylyl sulfate. ATP + Sulfate <=> Diphosphate + Adenylyl sulfate (R00529, EC 2.7.7.4). Catalysed by sulfate adenylyltransferase: Sta7437_2110.
- L-Asparagine <=> L-Aspartate. ATP + L-Aspartate + L-Glutamine + H2O <=> AMP + Diphosphate + L-Asparagine + L-Glutamate (R00578, EC 6.3.5.4). Catalysed by asparagine synthase (glutamine-hydrolysing): Sta7437_0772, Sta7437_0998.
- (S)-Lactate <=> Pyruvate. (S)-Lactate + NAD+ <=> Pyruvate + NADH + H+ (R00703, EC 1.1.1.27). Catalysed by L-lactate dehydrogenase: Sta7437_4658.
- Ethanol <=> Acetaldehyde. Ethanol + NAD+ <=> Acetaldehyde + NADH + H+ (R00754, EC 1.1.1.1). Catalysed by S-(hydroxymethyl)glutathione dehydrogenase / alcohol dehydrogenase: Sta7437_3535; acetaldehyde dehydrogenase / alcohol dehydrogenase: Sta7437_3319; alcohol dehydrogenase, propanol-preferring: Sta7437_3502.
- 5-Phosphoribosylamine <=> 5-Phospho-alpha-D-ribose 1-diphosphate. 5-Phosphoribosylamine + Diphosphate + L-Glutamate <=> L-Glutamine + 5-Phospho-alpha-D-ribose 1-diphosphate + H2O (R01072, EC 2.4.2.14). Catalysed by amidophosphoribosyltransferase: Sta7437_3147.
- L-Leucine <=> 4-Methyl-2-oxopentanoate. L-Leucine + 2-Oxoglutarate <=> 4-Methyl-2-oxopentanoate + L-Glutamate (R01090, EC 2.6.1.42). Catalysed by branched-chain amino acid aminotransferase: Sta7437_2359.
- beta-D-Glucose <=> beta-D-Glucose 6-phosphate. ATP + beta-D-Glucose <=> ADP + beta-D-Glucose 6-phosphate (R01600, EC 2.7.1.2). Catalysed by glucokinase: Sta7437_0965; glucokinase: Sta7437_4492.
- beta-D-Glucose <=> beta-D-Glucose 6-phosphate. Polyphosphate + beta-D-Glucose <=> Polyphosphate + beta-D-Glucose 6-phosphate (R02187, EC 2.7.1.63). Catalysed by polyphosphate glucokinase: Sta7437_2337.
- Apo-[acyl-carrier protein] <=> Acyl-carrier protein. CoA + Apo-[acyl-carrier protein] <=> Adenosine 3',5'-bisphosphate + Acyl-carrier protein (R01625, EC 2.7.8.7). Catalysed by holo-[acyl-carrier protein] synthase: Sta7437_0419.
- alpha-D-Glucose <=> alpha-D-Glucose 6-phosphate. ATP + alpha-D-Glucose <=> ADP + alpha-D-Glucose 6-phosphate (R01786, EC 2.7.1.2). Catalysed by glucokinase: Sta7437_0965; glucokinase: Sta7437_4492.
- alpha-D-Glucose <=> alpha-D-Glucose 6-phosphate. Polyphosphate + alpha-D-Glucose <=> Polyphosphate + alpha-D-Glucose 6-phosphate (R02189, EC 2.7.1.63). Catalysed by polyphosphate glucokinase: Sta7437_2337.
- N-Acetylornithine <=> N-Acetyl-L-glutamate 5-semialdehyde. N-Acetylornithine + 2-Oxoglutarate <=> N-Acetyl-L-glutamate 5-semialdehyde + L-Glutamate (R02283, EC 2.6.1.11). Catalysed by acetylornithine/N-succinyldiaminopimelate aminotransferase: Sta7437_2478.
- Bilirubin <=> Biliverdin. Bilirubin + NAD+ <=> Biliverdin + NADH + H+ (R02391, EC 1.3.1.24). Catalysed by biliverdin reductase: Sta7437_2854.
- Bilirubin <=> Biliverdin. Bilirubin + NADP+ <=> Biliverdin + NADPH + H+ (R02393, EC 1.3.1.24). Catalysed by biliverdin reductase: Sta7437_2854.
- Prunasin <=> Mandelonitrile. Prunasin + H2O <=> Mandelonitrile + D-Glucose (R02558, EC 3.2.1.21). Catalysed by beta-glucosidase: Sta7437_0920.
- Prunasin <=> Amygdalin. Prunasin + D-Glucose <=> Amygdalin + H2O (R02985, EC 3.2.1.21). Catalysed by beta-glucosidase: Sta7437_0920.
- (S,S)-Butane-2,3-diol <=> (S)-Acetoin. (S,S)-Butane-2,3-diol + NAD+ <=> (S)-Acetoin + NADH + H+ (R03707, EC 1.1.1.76). Catalysed by meso-butanediol dehydrogenase / (S,S)-butanediol dehydrogenase / diacetyl reductase: Sta7437_4184.
- 5-Phosphoribosylamine <=> 5'-Phosphoribosylglycinamide. ATP + 5-Phosphoribosylamine + Glycine <=> ADP + Orthophosphate + 5'-Phosphoribosylglycinamide (R04144, EC 6.3.4.13). Catalysed by phosphoribosylamine---glycine ligase: Sta7437_3215.
- 5'-Phosphoribosylglycinamide <=> 5'-Phosphoribosyl-N-formylglycinamide. 10-Formyltetrahydrofolate + 5'-Phosphoribosylglycinamide <=> Tetrahydrofolate + 5'-Phosphoribosyl-N-formylglycinamide (R04325, EC 2.1.2.2). Catalysed by phosphoribosylglycinamide formyltransferase 1: Sta7437_2388.
- 5'-Phosphoribosyl-N-formylglycinamide <=> 2-(Formamido)-N1-(5'-phosphoribosyl)acetamidine. ATP + 5'-Phosphoribosyl-N-formylglycinamide + L-Glutamine + H2O <=> ADP + Orthophosphate + 2-(Formamido)-N1-(5'-phosphoribosyl)acetamidine + L-Glutamate (R04463, EC 6.3.5.3). Catalysed by phosphoribosylformylglycinamidine synthase subunit PurS: Sta7437_2083; phosphoribosylformylglycinamidine synthase subunit PurQ / glutaminase: Sta7437_2082; phosphoribosylformylglycinamidine synthase subunit PurL: Sta7437_3148.
- 2-(Formamido)-N1-(5'-phosphoribosyl)acetamidine <=> Aminoimidazole ribotide. ATP + 2-(Formamido)-N1-(5'-phosphoribosyl)acetamidine <=> ADP + Orthophosphate + Aminoimidazole ribotide (R04208, EC 6.3.3.1). Catalysed by phosphoribosylformylglycinamidine cyclo-ligase: Sta7437_3591.
- Aminoimidazole ribotide <=> 5-Carboxyamino-1-(5-phospho-D-ribosyl)imidazole. ATP + Aminoimidazole ribotide + HCO3- <=> ADP + Orthophosphate + 5-Carboxyamino-1-(5-phospho-D-ribosyl)imidazole (R07404, EC 6.3.4.18). Catalysed by 5-(carboxyamino)imidazole ribonucleotide synthase: Sta7437_1259.
- 5-Carboxyamino-1-(5-phospho-D-ribosyl)imidazole <=> 1-(5-Phospho-D-ribosyl)-5-amino-4-imidazolecarboxylate (R07405, EC 5.4.99.18). Catalysed by 5-(carboxyamino)imidazole ribonucleotide mutase: Sta7437_1812.
- 1-(5-Phospho-D-ribosyl)-5-amino-4-imidazolecarboxylate <=> 1-(5'-Phosphoribosyl)-5-amino-4-(N-succinocarboxamide)-imidazole. ATP + 1-(5-Phospho-D-ribosyl)-5-amino-4-imidazolecarboxylate + L-Aspartate <=> ADP + Orthophosphate + 1-(5'-Phosphoribosyl)-5-amino-4-(N-succinocarboxamide)-imidazole (R04591, EC 6.3.2.6). Catalysed by phosphoribosylaminoimidazole-succinocarboxamide synthase: Sta7437_3742.
- 1-(5'-Phosphoribosyl)-5-amino-4-(N-succinocarboxamide)-imidazole <=> 1-(5'-Phosphoribosyl)-5-amino-4-imidazolecarboxamide. 1-(5'-Phosphoribosyl)-5-amino-4-(N-succinocarboxamide)-imidazole <=> Fumarate + 1-(5'-Phosphoribosyl)-5-amino-4-imidazolecarboxamide (R04559, EC 4.3.2.2). Catalysed by adenylosuccinate lyase: Sta7437_0292.
- 1-(5'-Phosphoribosyl)-5-amino-4-imidazolecarboxamide <=> 1-(5'-Phosphoribosyl)-5-formamido-4-imidazolecarboxamide. 10-Formyltetrahydrofolate + 1-(5'-Phosphoribosyl)-5-amino-4-imidazolecarboxamide <=> Tetrahydrofolate + 1-(5'-Phosphoribosyl)-5-formamido-4-imidazolecarboxamide (R04560, EC 2.1.2.3). Catalysed by phosphoribosylaminoimidazolecarboxamide formyltransferase / IMP cyclohydrolase: Sta7437_2537.
- 5'-Phosphoribosylglycinamide <=> 5'-Phosphoribosyl-N-formylglycinamide. Formate + ATP + 5'-Phosphoribosylglycinamide <=> ADP + Orthophosphate + 5'-Phosphoribosyl-N-formylglycinamide (R06974, EC 6.3.1.21). Catalysed by phosphoribosylglycinamide formyltransferase 2: Sta7437_1961.
- Chlorophyllide <=> Protochlorophyllide. Chlorophyllide + NADP+ <=> Protochlorophyllide + NADPH + H+ (R03845, EC 1.3.1.33). Catalysed by protochlorophyllide reductase: Sta7437_3754.
- Chlorophyllide <=> Protochlorophyllide. Chlorophyllide + Oxidized ferredoxin + 2 ADP + 2 Orthophosphate <=> Protochlorophyllide + Reduced ferredoxin + 2 ATP + 2 H2O (R06282, EC 1.3.7.7). Catalysed by light-independent protochlorophyllide reductase subunit L: Sta7437_3756; light-independent protochlorophyllide reductase subunit N: Sta7437_3758; light-independent protochlorophyllide reductase subunit B: Sta7437_3128.
- Chlorophyllide <=> Chlorophyll a. Chlorophyllide + Phytyl diphosphate <=> Chlorophyll a + Diphosphate (R06284, EC 2.5.1.62). Catalysed by chlorophyll/bacteriochlorophyll a synthase: Sta7437_2620.
- Chlorophyllide b <=> Chlorophyll b. Chlorophyllide b + Phytyl diphosphate <=> Chlorophyll b + Diphosphate (R09067, EC 2.5.1.62). Catalysed by chlorophyll/bacteriochlorophyll a synthase: Sta7437_2620.
- Bacteriochlorophyllide a <=> Geranylgeranyl bacteriochlorophyllide a. Geranylgeranyl diphosphate + Bacteriochlorophyllide a <=> Geranylgeranyl bacteriochlorophyllide a + Diphosphate (R11514, EC 2.5.1.133). Catalysed by chlorophyll/bacteriochlorophyll a synthase: Sta7437_2620.
- Divinyl chlorophyllide a <=> Divinylprotochlorophyllide. Divinyl chlorophyllide a + NADP+ <=> Divinylprotochlorophyllide + NADPH + H+ (R06286, EC 1.3.1.33). Catalysed by protochlorophyllide reductase: Sta7437_3754.
- Diplopterol <=> Squalene. Squalene + H2O <=> Diplopterol (R07323, EC 4.2.1.129). Catalysed by squalene-hopene/tetraprenyl-beta-curcumene cyclase: Sta7437_3936.
- meso-2,3-Butanediol <=> (R)-Acetoin. meso-2,3-Butanediol + NAD+ <=> (R)-Acetoin + NADH + H+ (R10505, EC 1.1.1.-). Catalysed by meso-butanediol dehydrogenase / (S,S)-butanediol dehydrogenase / diacetyl reductase: Sta7437_4184.
- Bacteriochlorophyll a <=> Geranylgeranyl bacteriochlorophyllide a. Bacteriochlorophyll a + 3 NADP+ <=> Geranylgeranyl bacteriochlorophyllide a + 3 NADPH + 3 H+ (R11226, EC 1.3.1.111). Catalysed by geranylgeranyl diphosphate/geranylgeranyl-bacteriochlorophyllide a reductase: Sta7437_1400.
- UDP-glucose <=> D-Glucose 1-phosphate. UTP + D-Glucose 1-phosphate <=> Diphosphate + UDP-glucose (R00289, EC 2.7.7.9). Catalysed by UTP--glucose-1-phosphate uridylyltransferase: Sta7437_0511.
- UDP-glucose <=> Amylose. UDP-glucose + Amylose <=> UDP + Amylose (R00292, EC 2.4.1.11). Catalysed by glycogen synthase: Sta7437_2609.
- D-Fructose <=> D-Fructose 6-phosphate. ATP + D-Fructose <=> ADP + D-Fructose 6-phosphate (R00760, EC 2.7.1.4). Catalysed by fructokinase: Sta7437_3474.
- Sucrose 6'-phosphate <=> Sucrose. Sucrose 6'-phosphate + H2O <=> Sucrose + Orthophosphate (R00805, EC 3.1.3.24). Catalysed by sucrose-6-phosphatase: Sta7437_2821.
- Sucrose <=> UDP-glucose. UDP-glucose + D-Fructose <=> UDP + Sucrose (R00806, EC 2.4.1.13). Catalysed by sucrose synthase: Sta7437_0897.
- Links UDP-glucose and UDP-6-sulfoquinovose. UDP-glucose + Sulfite <=> UDP-6-sulfoquinovose + H2O (R05775, EC 3.13.1.1). Catalysed by UDP-sulfoquinovose synthase: Sta7437_4404.
- (S)-3-Methyl-2-oxopentanoic acid + Enzyme N6-(lipoyl)lysine <=> [Dihydrolipoyllysine-residue (2-methylpropanoyl)transferase] S-(2-methylbutanoyl)dihydrolipoyllysine + CO2 (R04225, EC 1.2.4.4). Catalysed by 2-oxoisovalerate dehydrogenase E1 component: Sta7437_0421.
- Prephytoene diphosphate <=> all-trans-Phytoene + Diphosphate (R07270, EC 2.5.1.32). Catalysed by 15-cis-phytoene synthase: Sta7437_3290.
- Enzyme N6-(dihydrolipoyl)lysine + NAD+ <=> Enzyme N6-(lipoyl)lysine + NADH + H+ (R07618, EC 1.8.1.4). Catalysed by dihydrolipoyl dehydrogenase: Sta7437_3917.

Other genes on the map
- Sta7437_1316: phosphate:acyl-(acyl carrier protein) acyltransferase [K03621; EC 2.3.1.274]

Modules complete in this genome
- Lysine biosynthesis, DAP aminotransferase pathway, aspartate => lysine (M00527)
- Tocopherol/tocotorienol biosynthesis, homogentisate + phytyl/geranylgeranyl-PP => tocopherol/tocotorienol (M00112)
- Valine/isoleucine biosynthesis, pyruvate => valine / 2-oxobutanoate => isoleucine (M00019)
- Cysteine biosynthesis, serine => cysteine (M00021)
- Tryptophan biosynthesis, chorismate => tryptophan (M00023)
- C10-C20 isoprenoid biosynthesis, bacteria (M00364)
- Threonine biosynthesis, aspartate => homoserine => threonine (M00018)
- Heme biosynthesis, plants and bacteria, glutamate => heme (M00121)
- C5 isoprenoid biosynthesis, non-mevalonate pathway (M00096)
- Lycopene biosynthesis, geranylgeranyl-PP => lycopene (M00097)
- Leucine biosynthesis, 2-oxoisovalerate => 2-oxoisocaproate (M00432)
- dTDP-L-Rha biosynthesis, Glc-1P => dTDP-L-Rha (M00793)
- Phylloquinone biosynthesis, chorismate (+ phytyl-PP) => phylloquinol (M00932)
- Ornithine-ammonia cycle (M00978)
- Zeaxanthin biosynthesis, lycopene => beta-carotene => zeaxanthin (M01045)
